E. coli iJR904 (bioasp/meneco-pp): Transport
Organism: an organism or community that the file does not name
4 reactions.
The model file names no subsystems; reactions are grouped by the subsystem or pathway that their identifiers have in BiGG, VMH, KEGG or MetaCyc, so a group may be only a fragment of its pathway.

1. ADNt2rpp
   Adenosine [periplasm] + H+ [periplasm] ⇌ H+ [cytosol] + Adenosine [cytosol]

2. DsbA protein reoxidation reaction (anaerobic)
   Periplasmic protein disulfide isomerase I (reduced) [periplasm] + Menaquinone 8 [cytosol] → Periplasmic protein disulfide isomerase I (oxidized) [periplasm] + Menaquinol 8 [cytosol]

3. GLCtexi
   glc-D [extraorganism] → glc-D [periplasm]

4. INSt2rpp
   H+ [periplasm] + Inosine [periplasm] ⇌ H+ [cytosol] + Inosine [cytosol]